One subsystem of AGORA2 Enterococcus faecalis T1, a genome-scale metabolic model of Enterococcus faecalis T1, version 2.01: 11 reactions and 15 genes.

- ATP + myo-inositol 1,3,4,6-tetrakisphosphate(8-) → ADP + H+ + myo-inositol 1,3,4,5,6-pentakisphosphate(10-) in the cytosol. ATP:1D-Myo-Inositol-1, 3, 4, 6-Tetrakisphosphate 5-Phosphotransferase (EC 2.7.1.140), encoded by WP_002363040.1 or EFAG_RS08800 or EFAG_RS08390 or WP_002357246.1 or EFAG_RS15550.
- H2O + 1D-myo-inositol 1-phosphate(2-) → myo-inositol + phosphate in the cytosol. Myo-Inositol 1-Phosphatase (EC 3.1.3.25), encoded by EFAG_RS13400.
- myo-inositol + NAD+ → 2-Inosose + H+ + NADH in the cytosol. inositol 2 dehydrogenase (EC 1.1.1.18), encoded by EFAG_RS13925 or (WP_002356825.1 or WP_002356824.1).
- 2-Inosose → D-2,3-Diketo 4-deoxy-epi-inositol + H2O in the cytosol. 2-Inosose dehydratase (EC 4.2.1.44), encoded by EFAG_RS13930.
- D-2,3-Diketo 4-deoxy-epi-inositol + H2O → 2-deoxy-5-keto-D-gluconic acid + H+ in the cytosol. D-2,3-Diketo 4-deoxy-epi-inositol dehydratase (EC 3.7.1), encoded by EFAG_RS13905.
- 5-Deoxy glucuronic acid ⇌ 2-deoxy-5-keto-D-gluconic acid in the cytosol. 5-deoxy-glucuronate isomerase (EC 5.3.1.-) (EC 5.3.1.30), encoded by WP_002378524.1 or EFAG_RS13910.
- ATP + 2-deoxy-5-keto-D-gluconic acid → ADP + 6-phosphonato-5-dehydro-2-deoxy-D-gluconate(3-) + H+ in the cytosol. 2-Deoxy-5-Keto-D-gluconate kinase (EC 2.7.1.92), encoded by (EFAG_RS13910 or WP_002378524.1) and EFAG_RS13900.
- D-2,3-Diketo 4-deoxy-epi-inositol + H2O → 5-Deoxy glucuronic acid + H+ in the cytosol. D-2,3-Dikety 4-deoxy-epi-inisitol dehydratase (EC 3.7.1.22), encoded by EFAG_RS13905.
- H2O + 1D-myo-inositol 3-phosphate(2-) → myo-inositol + phosphate in the cytosol. Myo-Inositol 3-Phosphatase (EC 3.1.3.25), encoded by EFAG_RS13400.
- H2O + 1D-myo-inositol 4-phosphate(2-) → myo-inositol + phosphate in the cytosol. Myo-Inositol 4-Phosphatase (EC 3.1.3.25), encoded by EFAG_RS13400.
- ATP + 1-phosphatidyl-1D-myo-inositol 4-phosphate(3-) ⇌ ADP + H+ + phosphatidylinositol 4,5-bisphosphate in the cytosol. ATP:1-phosphatidyl-1D-myo-inositol-4-phosphate 5-phosphotransferase, encoded by WP_002357579.1.

Genes: EFAG_RS13930, WP_002378524.1, EFAG_RS13910, EFAG_RS13900, EFAG_RS13905, WP_002363040.1, EFAG_RS08800, EFAG_RS08390, WP_002357246.1, EFAG_RS15550, EFAG_RS13925, WP_002356825.1, WP_002356824.1, EFAG_RS13400, WP_002357579.1

Subsystem: Inositol phosphate metabolism